gimme_rna_output (diCenzo-GC/Tn-Core): Nicotinate and nicotinamide metabolism
Organism: an organism or community that the file does not name
11 reactions and 15 genes.
The model file names no subsystems; reactions are grouped by the subsystem or pathway that their identifiers have in BiGG, VMH, KEGG or MetaCyc, so a group may be only a fragment of its pathway.

1. L-aspartate oxidase, EC 1.4.3.16
   O2 + L-Aspartate => H+ + H2O2 + Iminoaspartate  (cytosol)
   Genes: smc02599
   Note: PROTEIN_ASSOCIATION:nadB;KEGG_RID:R00481;PROTEIN_CLASS:1.4.3.16

2. quinolinate synthase, EC 2.5.1.72
   Glycerone-phosphate + Iminoaspartate => H+ + 2 H2O + Phosphate + Quinolinate  (cytosol)
   Genes: smc02601
   Note: PROTEIN_ASSOCIATION:nadA;KEGG_RID:R04292

3. Nicotinate-nucleotide:pyrophosphate phosphoribosyltransferase, EC 2.4.2.19
   2 H+ + Quinolinate + PRPP => CO2 + PPi + Nicotinate ribonucleotide  (cytosol)
   Genes: smc02598
   Note: PROTEIN_ASSOCIATION:nadC;KEGG_RID:R03348;PROTEIN_CLASS:2.4.2.19

4. ATP:nicotinamide-nucleotide adenylyltransferase, EC 2.7.7.1, 2.7.7.18
   ATP + Nicotinate ribonucleotide <=> PPi + Deamido-NAD  (cytosol)
   Genes: smc03778
   Note: PROTEIN_ASSOCIATION:nadD;KEGG_RID:R03005;PROTEIN_CLASS:2.7.7.1

5. Deamino-NAD+:ammonia ligase (AMP-forming), EC 6.3.1.5, 6.3.5.1
   ATP + NH3 + Deamido-NAD => NAD + PPi + AMP  (cytosol)
   Genes: smb20649 or smc00161
   Note: PROTEIN_ASSOCIATION:(nadE or nadE);KEGG_RID:R00189;PROTEIN_CLASS:6.3.1.5

6. Deamido-NAD+:L-glutamine amido-ligase (AMP-forming), EC 6.3.5.1
   ATP + H2O + L-Glutamine + Deamido-NAD => NAD + PPi + L-Glutamate + AMP  (cytosol)
   Genes: smc00161
   Note: PROTEIN_ASSOCIATION:nadE;KEGG_RID:R00257;PROTEIN_CLASS:6.3.5.1 Closed in the default model.

7. Nicotinate D-ribonucleotide phosphohydrolase, EC 3.1.3.5
   H2O + Nicotinate ribonucleotide => H+ + Phosphate + Nicotinate D-ribonucleoside  (cytosol)
   Genes: smc04018
   Note: PROTEIN_ASSOCIATION:smc04018;KEGG_RID:R03346;PROTEIN_CLASS:3.1.3.5

8. Nicotinate D-ribonucleoside:orthophosphate ribosyltransferase, EC 2.4.2.1
   Phosphate + Nicotinate D-ribonucleoside => Niacin + Ribose 1-phosphate  (cytosol)
   Genes: smc00850 or smc04123
   Note: PROTEIN_ASSOCIATION:(smc00850 or deoD);KEGG_RID:R02295;PROTEIN_CLASS:2.4.2.1 Closed in the default model.

9. Nicotinate D-ribonucleotide:pyrophosphate phosphoribosyltransferase, EC 2.4.2.11
   PPi + Nicotinate ribonucleotide <=> H+ + Niacin + PRPP  (cytosol)
   Genes: smc02276
   Note: PROTEIN_ASSOCIATION:pncB;KEGG_RID:R01724;PROTEIN_CLASS:2.4.2.11

10. NADPH:NAD+ oxidoreductase (B-specific), EC 1.6.1.1, 1.6.1.2, 1.6.1.3
   NAD + NADPH <=> NADH + NADP  (cytosol)
   Genes: (smc03950 or smc03939) or smc03938 or smc00300
   Note: PROTEIN_ASSOCIATION:((pntAa or pntAb) or pntB or smc00300);KEGG_RID:R00112;PROTEIN_CLASS:1.6.1.2

11. ATP:NAD+ 2'-phosphotransferase, EC 2.7.1.23
   ATP + NAD <=> ADP + NADP  (cytosol)
   Genes: smc01331
   Note: PROTEIN_ASSOCIATION:ppnK;KEGG_RID:R00104;PROTEIN_CLASS:2.7.1.23

Genes: smc02601, smc03778, smb20649, smc00161, smc02599, smc04018, smc00850, smc04123, smc02276, smc03950, smc03939, smc03938, smc00300, smc02598, smc01331